AGORA 1.03 Lactobacillus delbrueckii subsp. bulgaricus ATCC 11842: Purine synthesis
Organism: Lactobacillus delbrueckii subsp. bulgaricus ATCC 11842
12 reactions and 12 genes.

- N6-(1,2-Dicarboxyethyl)-AMP <-> AMP + Fumarate in the cytosol. adenylsuccinate lyase (EC 4.3.2.2), encoded by 390333.10.peg.1326.
- (S)-2-[5-Amino-1-(5-phospho-D-ribosyl)imidazole-4-carboxamido]succinate <-> 5-Amino-1-(5-Phospho-D-ribosyl)imidazole-4-carboxamide + Fumarate in the cytosol. adenylosuccinate lyase (EC 4.3.2.2), encoded by 390333.10.peg.1326.
- 10-Formyltetrahydrofolate + 5-Amino-1-(5-Phospho-D-ribosyl)imidazole-4-carboxamide <-> 5-Formamido-1-(5-phospho-D-ribosyl)imidazole-4-carboxamide + 5,6,7,8-Tetrahydrofolate in the cytosol. Phosphoribosylaminoimidazolecarboxamide Formyltransferase (EC 2.1.2.3), encoded by 390333.10.peg.1318.
- H2O + IMP <-> 5-Formamido-1-(5-phospho-D-ribosyl)imidazole-4-carboxamide in the cytosol. IMP Cyclohydrolase (EC 2.1.2.3, 3.5.4.10), encoded by 390333.10.peg.1318.
- L-glutamine + H2O + 5-Phospho-alpha-D-ribose 1-diphosphate -> L-glutamate(1-) + Diphosphate + 5-Phospho-beta-D-ribosylamine in the cytosol. Glutamine Phosphoribosyldiphosphate Amidotransferase (EC 2.4.2.14), encoded by 390333.10.peg.1321.
- ATP + Glycine + 5-Phospho-beta-D-ribosylamine -> ADP + N1-(5-Phospho-D-ribosyl)glycinamide + H+ + phosphate in the cytosol. phosphoribosylglycinamide synthetase, encoded by 390333.10.peg.1317.
- 10-Formyltetrahydrofolate + N1-(5-Phospho-D-ribosyl)glycinamide -> N2-Formyl-N1-(5-phospho-D-ribosyl)glycinamide + H+ + 5,6,7,8-Tetrahydrofolate in the cytosol. phosphoribosylglycinamide formyltransferase, irreversible, encoded by 390333.10.peg.1319.
- ATP + N2-Formyl-N1-(5-phospho-D-ribosyl)glycinamide + L-glutamine + H2O -> ADP + 2-(Formamido)-N1-(5-phospho-D-ribosyl)acetamidine + L-glutamate(1-) + H+ + phosphate in the cytosol. Phosphoribosylformylglycinamidine Synthase (EC 6.3.5.3), encoded by 390333.10.peg.1322 or (390333.10.peg.1323 and 390333.10.peg.1324).
- ATP + 2-(Formamido)-N1-(5-phospho-D-ribosyl)acetamidine -> ADP + 5-amino-1-(5-phospho-D-ribosyl)imidazole + 2 H+ + phosphate in the cytosol. phosphoribosylaminoimidazole synthase (EC 6.3.3.1), encoded by 390333.10.peg.1320.
- 5-amino-1-(5-phospho-D-ribosyl)imidazole + ATP + Bicarbonate -> 5-amino-1-(5-phospho-D-ribosyl)imidazole-4-carboxylate + ADP + H+ + phosphate in the cytosol. Phosphoribosylaminoimidazole carboxylase, encoded by 390333.10.peg.1327 and 390333.10.peg.1328.
- 5-amino-1-(5-phospho-D-ribosyl)imidazole-4-carboxylate + L-aspartate(1-) + ATP -> (S)-2-[5-Amino-1-(5-phospho-D-ribosyl)imidazole-4-carboxamido]succinate + ADP + H+ + phosphate in the cytosol. phosphoribosylaminoimidazolesuccinocarboxamide synthase (EC 6.3.2.6), encoded by 390333.10.peg.1325.
- ATP + Formate + N1-(5-Phospho-D-ribosyl)glycinamide -> ADP + N2-Formyl-N1-(5-phospho-D-ribosyl)glycinamide + H+ + phosphate in the cytosol. GAR transformylase-T (EC 2.1.2, 2.1.2.-), no gene assigned.

Genes: 390333.10.peg.1326, 390333.10.peg.1318, 390333.10.peg.1327, 390333.10.peg.1328, 390333.10.peg.1319, 390333.10.peg.1321, 390333.10.peg.1317, 390333.10.peg.1320, 390333.10.peg.1325, 390333.10.peg.1322, 390333.10.peg.1323, 390333.10.peg.1324